One subsystem of EMBL GEMs Oceanobacillus picturae S1, a genome-scale metabolic model of Oceanobacillus picturae S1: 18 reactions and 3 genes.
The model file names no subsystems; reactions are grouped by the subsystem or pathway that their identifiers have in BiGG, VMH, KEGG or MetaCyc, so a group may be only a fragment of its pathway.

reaction | equation | compartment | EC | gene rule | PMID
Ketogluconate transport via diffusion  extracellular to periplasm | 2-Dehydro-D-gluconate [extracellular space] ⇌ 2-Dehydro-D-gluconate [periplasm] | several | - | - | -
3-methylbutanoic acid transport via diffusion (extracellular to periplasm) | 3-Methylbutanoic acid [extracellular space] ⇌ 3-Methylbutanoic acid [periplasm] | several | - | WP_036575201.1 or WP_051557805.1 | -
4-hydroxybenzaldehyde transport via diffusion (extracellular to periplasm) | 4-Hydroxybenzaldehyde [extracellular space] ⇌ 4-Hydroxybenzaldehyde [periplasm] | several | - | WP_036575201.1 or WP_051557805.1 | -
4-Hydroxybenzoate transport (extracellular) | 4-Hydroxybenzoate [extracellular space] ⇌ 4-Hydroxybenzoate [periplasm] | several | - | WP_036575201.1 or WP_051557805.1 | -
Benzyl alcohol transport via diffusion (extraorganism to periplasm) | Benzyl alcohol [periplasm] ⇌ Benzyl alcohol [extracellular space] | several | - | WP_036575201.1 or WP_051557805.1 | -
Cromate transport via diffusion (extracellular to periplasm) | Chromate [extracellular space] ⇌ Chromate [periplasm] | several | - | WP_036575201.1 or WP_051557805.1 | -
Fatty acid (dodecanoate) transport via facilitated irreversible diffusion (extracellular to periplasm) | Dodecanoate (n-C12:0) [extracellular space] → Dodecanoate (n-C12:0) [periplasm] | several | - | - | -
Deoxyuridine transport via diffusion (extracellular to periplasm) | Deoxyuridine [extracellular space] ⇌ Deoxyuridine [periplasm] | several | - | - | -
Guanine transport via diffusion (extracellular to periplasm) | Guanine [extracellular space] ⇌ Guanine [periplasm] | several | - | WP_036575201.1 or WP_051557805.1 | -
Hexadecanoate transport via facilitated irreversible diffusion (extracellular to periplasm) | Hexadecanoate (n-C16:0) [extracellular space] → Hexadecanoate (n-C16:0) [periplasm] | several | - | - | -
Hexadecenoate transport via facilitated irreversible diffusion (extracellular to periplasm) | Hexadecenoate (n-C16:1) [extracellular space] → Hexadecenoate (n-C16:1) [periplasm] | several | - | - | -
4-hydroxyphenylacetate transport via diffusion (extracellular to periplasm) | 4-Hydroxyphenylacetate [extracellular space] ⇌ 4-Hydroxyphenylacetate [periplasm] | several | - | WP_036577966.1 | -
Octadecenoate (n-C18:1) transport via facilitated irreversible diffusion (extracellular to periplasm) | Octadecenoate (n-C18:1) [extracellular space] → Octadecenoate (n-C18:1) [periplasm] | several | - | - | -
Oxalate:Formate antiporter (extracellular to periplasm) | Oxalate [extracellular space] ⇌ Oxalate [periplasm] | several | - | WP_036575201.1 or WP_051557805.1 | -
Protoheme transport irreversible out via diffusion (periplasm to extracellular) | Protoheme [periplasm] → Protoheme [extracellular space] | several | - | - | -
Toluene  outer membrane porin transport | Toluene [extracellular space] ⇌ Toluene [periplasm] | several | - | WP_036575201.1 or WP_051557805.1 | -
Tetradecanoate transport via facilitated irreversible diffusion (extracellular to periplasm) | Tetradecanoate (n-C14:0) [extracellular space] → Tetradecanoate (n-C14:0) [periplasm] | several | - | - | -
Tetradecenoate transport via facilitated irreversible diffusion (extracellular to periplasm) | Tetradecenoate (n-C14:1) [extracellular space] → Tetradecenoate (n-C14:1) [periplasm] | several | - | - | -

Subsystem: Transport, Outer Membrane